One subsystem of EMBL GEMs Ruminococcus bicirculans 80 3, a genome-scale metabolic model of Ruminococcus bicirculans 80 3: 60 reactions and 16 genes.
The model file names no subsystems; reactions are grouped by the subsystem or pathway that their identifiers have in BiGG, VMH, KEGG or MetaCyc, so a group may be only a fragment of its pathway.

reaction | equation | compartment | EC | gene rule | PMID
1,2 diacylglycerol transport via flipping (periplasm to cytoplasm, n-C14:0) | 1,2-Diacyl-sn-glycerol (ditetradecanoyl, n-C14:0) [periplasm] -> 1,2-Diacyl-sn-glycerol (ditetradecanoyl, n-C14:0) [cytosol] | several | - | - | -
1,2 diacylglycerol transport via flipping (periplasm to cytoplasm, n-C18:0) | 1,2-Diacyl-sn-glycerol (dioctadecanoyl, n-C18:0) [periplasm] -> 1,2-Diacyl-sn-glycerol (dioctadecanoyl, n-C18:0) [cytosol] | several | - | - | -
2-Acyl-sn-glycero-3-phosphoethanolamine (n-C14:1) transporter via facilitated diffusion (periplasm) | 2-Acyl-sn-glycero-3-phosphoethanolamine (n-C14:1) [periplasm] -> 2-Acyl-sn-glycero-3-phosphoethanolamine (n-C14:1) [cytosol] | several | - | - | -
2-Acyl-sn-glycero-3-phosphoethanolamine (n-C16:0) transporter via facilitated diffusion (periplasm) | 2-Acyl-sn-glycero-3-phosphoethanolamine (n-C16:0) [periplasm] -> 2-Acyl-sn-glycero-3-phosphoethanolamine (n-C16:0) [cytosol] | several | - | - | -
2-Acyl-sn-glycero-3-phosphoethanolamine (n-C18:0) transporter via facilitated diffusion (periplasm) | 2-Acyl-sn-glycero-3-phosphoethanolamine (n-C18:0) [periplasm] -> 2-Acyl-sn-glycero-3-phosphoethanolamine (n-C18:0) [cytosol] | several | - | - | -
2-Acyl-sn-glycero-3-phosphoglycerol (n-C12:0) transporter via facilitated diffusion (periplasm) | 2-Acyl-sn-glycero-3-phosphoglycerol (n-C12:0) [periplasm] -> 2-Acyl-sn-glycero-3-phosphoglycerol (n-C12:0) [cytosol] | several | - | - | -
2-Acyl-sn-glycero-3-phosphoglycerol (n-C14:0) transporter via facilitated diffusion (periplasm) | 2-Acyl-sn-glycero-3-phosphoglycerol (n-C14:0) [periplasm] -> 2-Acyl-sn-glycero-3-phosphoglycerol (n-C14:0) [cytosol] | several | - | - | -
2-Acyl-sn-glycero-3-phosphoglycerol (n-C14:1) transporter via facilitated diffusion (periplasm) | 2-Acyl-sn-glycero-3-phosphoglycerol (n-C14:1) [periplasm] -> 2-Acyl-sn-glycero-3-phosphoglycerol (n-C14:1) [cytosol] | several | - | - | -
2-Acyl-sn-glycero-3-phosphoglycerol (n-C16:0) transporter via facilitated diffusion (periplasm) | 2-Acyl-sn-glycero-3-phosphoglycerol (n-C16:0) [periplasm] -> 2-Acyl-sn-glycero-3-phosphoglycerol (n-C16:0) [cytosol] | several | - | - | -
2-Acyl-sn-glycero-3-phosphoglycerol (n-C16:1) transporter via facilitated diffusion (periplasm) | 2-Acyl-sn-glycero-3-phosphoglycerol (n-C16:1) [periplasm] -> 2-Acyl-sn-glycero-3-phosphoglycerol (n-C16:1) [cytosol] | several | - | - | -
2-Acyl-sn-glycero-3-phosphoglycerol (n-C18:0) transporter via facilitated diffusion (periplasm) | 2-Acyl-sn-glycero-3-phosphoglycerol (n-C18:0) [periplasm] -> 2-Acyl-sn-glycero-3-phosphoglycerol (n-C18:0) [cytosol] | several | - | - | -
2-Acyl-sn-glycero-3-phosphoglycerol (n-C18:1) transporter via facilitated diffusion (periplasm) | 2-Acyl-sn-glycero-3-phosphoglycerol (n-C18:1) [periplasm] -> 2-Acyl-sn-glycero-3-phosphoglycerol (n-C18:1) [cytosol] | several | - | - | -
Adenine transport via proton symport (reversible) (periplasm) | Adenine [periplasm] + H+ [periplasm] <-> Adenine [cytosol] + H+ [cytosol] | several | - | WP_038671310.1 | -
Catechol transport via diffusion   periplasm | Catechol [periplasm] <-> Catechol [cytosol] | several | - | - | -
L-cysteine uptake via ABC system (periplasm) | ATP [cytosol] + H2O [cytosol] + L-Cysteine [periplasm] -> ADP [cytosol] + L-Cysteine [cytosol] + H+ [cytosol] + Phosphate [cytosol] | several | 3.6.3.21 | WP_022286948.1 and WP_022286950.1 and WP_051706756.1 | -
Iron (II) transport via ABC system (GTP) (periplasm) | GTP [cytosol] + H2O [cytosol] + Fe2+ [periplasm] -> Fe2+ [cytosol] + GDP [cytosol] + H+ [cytosol] + Phosphate [cytosol] | several | - | WP_038672273.1 | -
Sn-glycerol-3-phosphoglycerol transport via ABC system (periplasm) | ATP [cytosol] + H2O [cytosol] + Glycerophosphoglycerol [periplasm] -> ADP [cytosol] + Glycerophosphoglycerol [cytosol] + H+ [cytosol] + Phosphate [cytosol] | several | - | - | -
L-glutamate transport via proton symport, reversible (periplasm) | L-Glutamate [periplasm] + H+ [periplasm] <-> L-Glutamate [cytosol] + H+ [cytosol] | several | - | - | -
Na+/glutamate symport (periplasm) | L-Glutamate [periplasm] + Sodium [periplasm] -> L-Glutamate [cytosol] + Sodium [cytosol] | several | - | WP_038673243.1 | -
Glycerol-3-phosphate : phosphate antiporter (periplasm) | Phosphate [cytosol] + Glycerol 3-phosphate [periplasm] -> Glycerol 3-phosphate [cytosol] + Phosphate [periplasm] | several | - | - | -
H2O transport via diffusion (periplasm) | H2O [periplasm] <-> H2O [cytosol] | several | - | none (spontaneous) | -
Hexanoate transport via proton symport, reversible (periplasm) | H+ [periplasm] + Hexanoate (n-C6:0) [periplasm] <-> H+ [cytosol] + Hexanoate (n-C6:0) [cytosol] | several | - | - | -
Phosphatidate transport via ABC system (n-C12:0, periplasm) | ATP [cytosol] + H2O [cytosol] + 1,2-didodecanoyl-sn-glycerol 3-phosphate [cytosol] -> ADP [cytosol] + H+ [cytosol] + Phosphate [cytosol] + 1,2-didodecanoyl-sn-glycerol 3-phosphate [periplasm] | several | - | WP_038671094.1 or WP_041337635.1 | -
Phosphatidate transport via ABC system (n-C14:0, periplasm) | ATP [cytosol] + H2O [cytosol] + 1,2-ditetradecanoyl-sn-glycerol 3-phosphate [cytosol] -> ADP [cytosol] + H+ [cytosol] + Phosphate [cytosol] + 1,2-ditetradecanoyl-sn-glycerol 3-phosphate [periplasm] | several | - | WP_038671094.1 or WP_041337635.1 | -
Phosphatidate transport via ABC system (n-C14:1, periplasm) | ATP [cytosol] + H2O [cytosol] + 1,2-ditetradec-7-enoyl-sn-glycerol 3-phosphate [cytosol] -> ADP [cytosol] + H+ [cytosol] + Phosphate [cytosol] + 1,2-ditetradec-7-enoyl-sn-glycerol 3-phosphate [periplasm] | several | - | WP_038671094.1 or WP_041337635.1 | -
Phosphatidate transport via ABC system (n-C16:0, periplasm) | ATP [cytosol] + H2O [cytosol] + 1,2-dihexadecanoyl-sn-glycerol 3-phosphate [cytosol] -> ADP [cytosol] + H+ [cytosol] + Phosphate [cytosol] + 1,2-dihexadecanoyl-sn-glycerol 3-phosphate [periplasm] | several | - | WP_038671094.1 or WP_041337635.1 | -
Phosphatidate transport via ABC system (n-C16:1, periplasm) | ATP [cytosol] + H2O [cytosol] + 1,2-dihexadec-9-enoyl-sn-glycerol 3-phosphate [cytosol] -> ADP [cytosol] + H+ [cytosol] + Phosphate [cytosol] + 1,2-dihexadec-9-enoyl-sn-glycerol 3-phosphate [periplasm] | several | - | WP_038671094.1 or WP_041337635.1 | -
Phosphatidate transport via ABC system (n-C18:0, periplasm) | ATP [cytosol] + H2O [cytosol] + 1,2-dioctadecanoyl-sn-glycerol 3-phosphate [cytosol] -> ADP [cytosol] + H+ [cytosol] + Phosphate [cytosol] + 1,2-dioctadecanoyl-sn-glycerol 3-phosphate [periplasm] | several | - | WP_038671094.1 or WP_041337635.1 | -
Phosphatidate transport via ABC system (n-C18:1, periplasm) | ATP [cytosol] + H2O [cytosol] + 1,2-dioctadec-11-enoyl-sn-glycerol 3-phosphate [cytosol] -> ADP [cytosol] + H+ [cytosol] + Phosphate [cytosol] + 1,2-dioctadec-11-enoyl-sn-glycerol 3-phosphate [periplasm] | several | - | WP_038671094.1 or WP_041337635.1 | -
Phosphatidylethanolamine transport via ABC system (n-C12:0, periplasm) | ATP [cytosol] + H2O [cytosol] + Phosphatidylethanolamine (didodecanoyl, n-C12:0) [cytosol] -> ADP [cytosol] + H+ [cytosol] + Phosphate [cytosol] + Phosphatidylethanolamine (didodecanoyl, n-C12:0) [periplasm] | several | - | WP_038671094.1 or WP_038672071.1 or WP_041337635.1 | -
Phosphatidylethanolamine transport via ABC system (n-C14:0, periplasm) | ATP [cytosol] + H2O [cytosol] + Phosphatidylethanolamine (ditetradecanoyl, n-C14:0) [cytosol] -> ADP [cytosol] + H+ [cytosol] + Phosphate [cytosol] + Phosphatidylethanolamine (ditetradecanoyl, n-C14:0) [periplasm] | several | - | WP_038671094.1 or WP_041337635.1 | -
Phosphatidylethanolamine transport via ABC system (n-C14:1, periplasm) | ATP [cytosol] + H2O [cytosol] + Phosphatidylethanolamine (ditetradec-7-enoyl, n-C14:1) [cytosol] -> ADP [cytosol] + H+ [cytosol] + Phosphate [cytosol] + Phosphatidylethanolamine (ditetradec-7-enoyl, n-C14:1) [periplasm] | several | - | WP_038671094.1 or WP_041337635.1 | -
Phosphatidylethanolamine transport via ABC system (n-C16:0, periplasm) | ATP [cytosol] + H2O [cytosol] + Phosphatidylethanolamine (dihexadecanoyl, n-C16:0) [cytosol] -> ADP [cytosol] + H+ [cytosol] + Phosphate [cytosol] + Phosphatidylethanolamine (dihexadecanoyl, n-C16:0) [periplasm] | several | - | WP_038671094.1 or WP_038672071.1 or WP_041337635.1 | -
Phosphatidylethanolamine transport via ABC system (n-C16:1, periplasm) | ATP [cytosol] + H2O [cytosol] + Phosphatidylethanolamine (dihexadec-9enoyl, n-C16:1) [cytosol] -> ADP [cytosol] + H+ [cytosol] + Phosphate [cytosol] + Phosphatidylethanolamine (dihexadec-9enoyl, n-C16:1) [periplasm] | several | - | WP_038671094.1 or WP_038672071.1 or WP_041337635.1 | -
Phosphatidylethanolamine transport via ABC system (n-C18:0, periplasm) | ATP [cytosol] + H2O [cytosol] + Phosphatidylethanolamine (dioctadecanoyl, n-C18:0) [cytosol] -> ADP [cytosol] + H+ [cytosol] + Phosphate [cytosol] + Phosphatidylethanolamine (dioctadecanoyl, n-C18:0) [periplasm] | several | - | WP_038671094.1 or WP_038672071.1 or WP_041337635.1 | -
Phosphatidylethanolamine transport via ABC system (n-C18:1, periplasm) | ATP [cytosol] + H2O [cytosol] + Phosphatidylethanolamine (dioctadec-11-enoyl, n-C18:1) [cytosol] -> ADP [cytosol] + H+ [cytosol] + Phosphate [cytosol] + Phosphatidylethanolamine (dioctadec-11-enoyl, n-C18:1) [periplasm] | several | - | WP_038671094.1 or WP_038672071.1 or WP_041337635.1 | -
Phosphatidylglycerol transport via ABC system (n-C12:0, periplasm) | ATP [cytosol] + H2O [cytosol] + Phosphatidylglycerol (didodecanoyl, n-C12:0) [cytosol] -> ADP [cytosol] + H+ [cytosol] + Phosphate [cytosol] + Phosphatidylglycerol (didodecanoyl, n-C12:0) [periplasm] | several | - | WP_038671094.1 or WP_041337635.1 | -
Phosphatidylglycerol transport via ABC system (n-C14:0, periplasm) | ATP [cytosol] + H2O [cytosol] + Phosphatidylglycerol (ditetradecanoyl, n-C14:0) [cytosol] -> ADP [cytosol] + H+ [cytosol] + Phosphate [cytosol] + Phosphatidylglycerol (ditetradecanoyl, n-C14:0) [periplasm] | several | - | WP_038671094.1 or WP_041337635.1 | -
Phosphatidylglycerol transport via ABC system (n-C14:1, periplasm) | ATP [cytosol] + H2O [cytosol] + Phosphatidylglycerol (ditetradec-7-enoyl, n-C14:1) [cytosol] -> ADP [cytosol] + H+ [cytosol] + Phosphate [cytosol] + Phosphatidylglycerol (ditetradec-7-enoyl, n-C14:1) [periplasm] | several | - | WP_038671094.1 or WP_041337635.1 | -
Phosphatidylglycerol transport via ABC system (n-C16:0, periplasm) | ATP [cytosol] + H2O [cytosol] + Phosphatidylglycerol (dihexadecanoyl, n-C16:0) [cytosol] -> ADP [cytosol] + H+ [cytosol] + Phosphate [cytosol] + Phosphatidylglycerol (dihexadecanoyl, n-C16:0) [periplasm] | several | - | WP_038671094.1 or WP_041337635.1 | -
Phosphatidylglycerol transport via ABC system (n-C16:1, periplasm) | ATP [cytosol] + H2O [cytosol] + Phosphatidylglycerol (dihexadec-9-enoyl, n-C16:1) [cytosol] -> ADP [cytosol] + H+ [cytosol] + Phosphate [cytosol] + Phosphatidylglycerol (dihexadec-9-enoyl, n-C16:1) [periplasm] | several | - | WP_038671094.1 or WP_041337635.1 | -
Phosphatidylglycerol transport via ABC system (n-C18:0, periplasm) | ATP [cytosol] + H2O [cytosol] + Phosphatidylglycerol (dioctadecanoyl, n-C18:0) [cytosol] -> ADP [cytosol] + H+ [cytosol] + Phosphate [cytosol] + Phosphatidylglycerol (dioctadecanoyl, n-C18:0) [periplasm] | several | - | WP_038671094.1 or WP_041337635.1 | -
Phosphatidylglycerol transport via ABC system (n-C18:1, periplasm) | ATP [cytosol] + H2O [cytosol] + Phosphatidylglycerol (dioctadec-11-enoyl, n-C18:1) [cytosol] -> ADP [cytosol] + H+ [cytosol] + Phosphate [cytosol] + Phosphatidylglycerol (dioctadec-11-enoyl, n-C18:1) [periplasm] | several | - | WP_038671094.1 or WP_041337635.1 | -
Phosphatidylglycerophosphate transport via ABC system (n-C12:0, periplasm) | ATP [cytosol] + H2O [cytosol] + Phosphatidylglycerophosphate (didodecanoyl, n-C12:0) [cytosol] -> ADP [cytosol] + H+ [cytosol] + Phosphate [cytosol] + Phosphatidylglycerophosphate (didodecanoyl, n-C12:0) [periplasm] | several | - | WP_038671094.1 or WP_038672071.1 or WP_041337635.1 | -
Phosphatidylglycerophosphate transport via ABC system (n-C14:0, periplasm) | ATP [cytosol] + H2O [cytosol] + Phosphatidylglycerophosphate (ditetradecanoyl, n-C14:0) [cytosol] -> ADP [cytosol] + H+ [cytosol] + Phosphate [cytosol] + Phosphatidylglycerophosphate (ditetradecanoyl, n-C14:0) [periplasm] | several | - | WP_038671094.1 or WP_041337635.1 | -
Phosphatidylglycerophosphate transport via ABC system (n-C14:1, periplasm) | ATP [cytosol] + H2O [cytosol] + Phosphatidylglycerophosphate (ditetradec-7-enoyl, n-C14:1) [cytosol] -> ADP [cytosol] + H+ [cytosol] + Phosphate [cytosol] + Phosphatidylglycerophosphate (ditetradec-7-enoyl, n-C14:1) [periplasm] | several | - | WP_038671094.1 or WP_041337635.1 | -
Phosphatidylglycerophosphate transport via ABC system (n-C16:0, periplasm) | ATP [cytosol] + H2O [cytosol] + Phosphatidylglycerophosphate (dihexadecanoyl, n-C16:0) [cytosol] -> ADP [cytosol] + H+ [cytosol] + Phosphate [cytosol] + Phosphatidylglycerophosphate (dihexadecanoyl, n-C16:0) [periplasm] | several | - | WP_038671094.1 or WP_038672071.1 or WP_041337635.1 | -
Phosphatidylglycerophosphate transport via ABC system (n-C16:1, periplasm) | ATP [cytosol] + H2O [cytosol] + Phosphatidylglycerophosphate (dihexadec-9-enoyl, n-C16:1) [cytosol] -> ADP [cytosol] + H+ [cytosol] + Phosphate [cytosol] + Phosphatidylglycerophosphate (dihexadec-9-enoyl, n-C16:1) [periplasm] | several | - | WP_038671094.1 or WP_038672071.1 or WP_041337635.1 | -
Phosphatidylglycerophosphate transport via ABC system (n-C18:0, periplasm) | ATP [cytosol] + H2O [cytosol] + Phosphatidylglycerophosphate (dioctadecanoyl, n-C18:0) [cytosol] -> ADP [cytosol] + H+ [cytosol] + Phosphate [cytosol] + Phosphatidylglycerophosphate (dioctadecanoyl, n-C18:0) [periplasm] | several | - | WP_038671094.1 or WP_038672071.1 or WP_041337635.1 | -
Phosphatidylglycerophosphate transport via ABC system (n-C18:1, periplasm) | ATP [cytosol] + H2O [cytosol] + Phosphatidylglycerophosphate (dioctadec-11-enoyl, n-C18:1) [cytosol] -> ADP [cytosol] + H+ [cytosol] + Phosphate [cytosol] + Phosphatidylglycerophosphate (dioctadec-11-enoyl, n-C18:1) [periplasm] | several | - | WP_038671094.1 or WP_038672071.1 or WP_041337635.1 | -
Protoheme transport via ABC system (periplasm) | ATP [cytosol] + H2O [cytosol] + Protoheme [cytosol] -> ADP [cytosol] + H+ [cytosol] + Phosphate [cytosol] + Protoheme [periplasm] | several | 3.6.3.41 | WP_022286921.1 and WP_038670148.1 and WP_038673157.1 | -
Inorganic diphosphatase (one proton translocation) (periplasm) | H2O [cytosol] + Diphosphate [cytosol] -> 2 Phosphate [cytosol] + H+ [periplasm] | several | 3.6.1.1 | - | -
Na+/Propionate symporter (periplasm) | Sodium [periplasm] + Propionate (n-C3:0) [periplasm] -> Sodium [cytosol] + Propionate (n-C3:0) [cytosol] | several | - | WP_038670682.1 | -
L-proline reversible transport via proton symport (periplasm) | H+ [periplasm] + L-Proline [periplasm] <-> H+ [cytosol] + L-Proline [cytosol] | several | - | - | -
Na+/Proline-L symporter (periplasm) | Sodium [periplasm] + L-Proline [periplasm] -> Sodium [cytosol] + L-Proline [cytosol] | several | - | WP_038670682.1 | -
D-ribose transport via ABC system (periplasm) | ATP [cytosol] + H2O [cytosol] + D-Ribose [periplasm] -> ADP [cytosol] + H+ [cytosol] + Phosphate [cytosol] + D-Ribose [cytosol] | several | 3.6.3.17 | WP_081856041.1 | -
Sucrose transport via PEP:Pyr  (periplasm) | Phosphoenolpyruvate [cytosol] + Sucrose [periplasm] -> Pyruvate [cytosol] + Sucrose 6-phosphate [cytosol] | several | - | WP_038671045.1 | -
L-xylulose transport in via proton symport (periplasm) | H+ [periplasm] + L-Xylulose [periplasm] -> H+ [cytosol] + L-Xylulose [cytosol] | several | - | - | -
D-arabinose transport via ABC system (periplasm) | ATP [cytosol] + H2O [cytosol] + D Arabinose [periplasm] -> ADP [cytosol] + H+ [cytosol] + Phosphate [cytosol] + D Arabinose [cytosol] | several | - | - | -
D-arabinose transport via proton antiport (periplasm) | H+ [periplasm] + D Arabinose [cytosol] -> H+ [cytosol] + D Arabinose [periplasm] | several | - | WP_041337277.1 | -

Subsystem: Transport, Inner Membrane